Tryptophan metabolism in Yarrowia lipolytica (strain CLIB 122 / E 150)
Subsystem of Path2Models BMID000000140996, a genome-scale metabolic model of Yarrowia lipolytica (strain CLIB 122 / E 150). It holds 25 reactions and 22 genes.
The model assigns no subsystems; reactions are grouped by the KEGG pathway of their KEGG reaction, so a group may be only a fragment of its pathway. Arrows are two-way because the pipeline did not curate directions.

reaction | equation | compartment | EC | gene rule | PMID
(S)-3-Hydroxybutanoyl-CoA hydro-lyase | H2O + crotonoyl-CoA(4-) <-> (S)-3-hydroxybutanoyl-CoA(4-) | intracellular | 4.2.1.-, 4.2.1.116, 4.2.1.17, 4.2.1.55 | YALI0B10406g | -
(S)-3-Hydroxybutanoyl-CoA:NAD+ oxidoreductase | H(+) + NADH(2-) + acetoacetyl-CoA(4-) <-> (S)-3-hydroxybutanoyl-CoA(4-) + NAD(+) | intracellular | 1.1.1.157, 1.1.1.211, 1.1.1.35 | YALI0C08811g | -
2-oxoadipate dehydrogenase complex | CoA + 2-oxoadipate(2-) + NAD(+) <-> NADH(2-) + CO(2) + glutaryl-CoA(5-) | intracellular | 1.2.1.52, 1.2.4.2, 1.8.1.4, 2.3.1.61 | YALI0E33517g | -
Glutaryl-CoA:(acceptor) 2,3-oxidoreductase (decarboxylating) | CO(2) + crotonoyl-CoA(4-) + a reduced electron-transfer flavoprotein <-> Electron-transferring flavoprotein + glutaryl-CoA(5-) | intracellular | 1.3.8.6, 1.3.99.7 | YALI0F23749g | -
Indole-3-acetaldehyde:NAD+ oxidoreductase | H2O + indole-3-acetaldehyde + NAD(+) <-> 2 H(+) + NADH(2-) + indole-3-acetate | intracellular | 1.2.1.3 | YALI0B01298g or YALI0C03025g or YALI0E00264g or YALI0F23793g | -
Indole-3-acetamide amidohydrolase | H2O + indole-3-acetamide <-> NH4(+) + indole-3-acetate | intracellular | 3.5.1.4 | YALI0E11847g or YALI0E34771g or YALI0F16401g | -
L-Tryptophan:oxygen oxidoreductase (deaminating) | H2O + dioxygen + L-tryptophan zwitterion <-> NH4(+) + hydrogen peroxide + 3-(indol-3-yl)pyruvate | intracellular | 1.4.3.2 | YALI0E20977g | -
L-Tryptophan:2-oxoglutarate aminotransferase | 2-oxoglutarate + L-tryptophan zwitterion <-> 3-(indol-3-yl)pyruvate + L-glutamate | intracellular | 2.6.1.27 | YALI0E20977g | -
5-Hydroxy-L-tryptophan:2-oxoglutarate aminotransferase | 2-oxoglutarate + 5-hydroxy-L-tryptophan zwitterion <-> L-glutamate + 5-Hydroxyindolepyruvate | intracellular | 2.6.1.27 | YALI0E20977g | -
3-Hydroxy-L-kynurenine:2-oxoglutarate aminotransferase | 2-oxoglutarate + 3-hydroxy-L-kynurenine zwitterion <-> 4-(2-amino-3-hydroxyphenyl)-2,4-dioxobutanoate + L-glutamate | intracellular | 2.6.1.7 | YALI0E28787g | -
L-Kynurenine:2-oxoglutarate aminotransferase | 2-oxoglutarate + L-kynurenine zwitterion <-> 4-(2-aminophenyl)-2,4-dioxobutanoate + L-glutamate | intracellular | 2.6.1.7 | YALI0E28787g | -
RXN-10139.c | pyruvate + L-tryptophan zwitterion <-> 3-(indol-3-yl)pyruvate + L-alanine zwitterion | intracellular | 2.6.1.-, 2.6.1.99 | YALI0E20977g | -
Formylkynurenine hydrolase | H(+) + N-formylanthranilate + L-alanine zwitterion <-> N-formyl-L-kynurenine zwitterion + H2O | intracellular | 3.7.1.3 | YALI0B22902g | -
L-tryptophan:oxygen 2,3-oxidoreductase (decyclizing) | dioxygen + L-tryptophan zwitterion <-> N-formyl-L-kynurenine zwitterion | intracellular | 1.13.11.11, 1.13.11.52 | YALI0F26455g | -
L-Kynurenine hydrolase | H2O + L-kynurenine zwitterion <-> H(+) + anthranilate + L-alanine zwitterion | intracellular | 3.7.1.3 | YALI0B22902g | -
3-Hydroxy-L-kynurenine hydrolase | H2O + 3-hydroxy-L-kynurenine zwitterion <-> H(+) + L-alanine zwitterion + 3-hydroxyanthranilate | intracellular | 3.7.1.3 | YALI0B22902g | -
R02670 | 2 H(+) + 2 hydrogen peroxide + 2 superoxide + Cinnavalininate <-> 2 3-hydroxyanthranilate + 4 dioxygen | intracellular | 1.11.1.21, 1.11.1.6 | YALI0E34265g or YALI0E34749g or YALI0F30987g | -
3-Hydroxyanthranilate:oxygen 3,4-oxidoreductase (decyclizing) | H(+) + cis,cis-2-amino-3-(3-oxoprop-1-enyl)but-2-enedioate <-> 3-hydroxyanthranilate + dioxygen | intracellular | 1.13.11.6 | YALI0B02852g | -
melatonin:oxygen 2,3-dioxygenase (indole-decyclizing) | melatonin + dioxygen <-> N1-acetyl-N2-formyl-5-methoxykynuramine | intracellular | 1.13.11.42, 1.13.11.52 | YALI0F26455g | -
5-hydroxytryptamine:oxygen 2,3-dioxygenase (indole-decyclizing) | Formyl-5-hydroxykynurenamine <-> serotonin + dioxygen | intracellular | 1.13.11.42, 1.13.11.52 | YALI0F26455g | -
5-hydroxy-L-tryptophan:oxygen 2,3-dioxygenase (indole-decyclizing) | dioxygen + 5-hydroxy-L-tryptophan zwitterion <-> 5-hydroxy-N-formylkynurenine | intracellular | 1.13.11.42, 1.13.11.52 | YALI0F26455g | -
L-Kynurenine,NADPH:oxygen oxidoreductase (3-hydroxylating) | H2O + NADP(+) + 3-hydroxy-L-kynurenine zwitterion <-> H(+) + L-kynurenine zwitterion + dioxygen + NADPH | intracellular | 1.14.13.9 | YALI0D09867g | -
5-hydroxyindoleacetaldehyde:oxygen oxidoreductase | H(+) + (5-hydroxyindol-3-yl)acetate + hydrogen peroxide <-> (5-hydroxyindol-3-yl)acetaldehyde + H2O + dioxygen | intracellular | 1.2.3.1 | YALI0B01298g or YALI0C03025g or YALI0E00264g or YALI0F23793g | -
5-Hydroxyindoleacetaldehyde:NAD+ oxidoreductase | 2 H(+) + NADH(2-) + (5-hydroxyindol-3-yl)acetate <-> (5-hydroxyindol-3-yl)acetaldehyde + H2O + NAD(+) | intracellular | 1.2.1.3 | YALI0B01298g or YALI0C03025g or YALI0E00264g or YALI0F23793g | -
Acetyl-CoA:acetyl-CoA C-acetyltransferase | CoA + acetoacetyl-CoA(4-) <-> 2 acetyl-CoA(4-) | intracellular | 2.3.1.16, 2.3.1.9 | YALI0B08536g or YALI0E11099g | -

Genes: YALI0B10406g, YALI0B08536g, YALI0E11099g, YALI0F23749g, YALI0E34265g, YALI0E34749g, YALI0F30987g, YALI0F26455g, YALI0E20977g, YALI0E33517g, YALI0B02852g, YALI0B22902g, YALI0D09867g, YALI0E28787g, YALI0B01298g, YALI0C03025g, YALI0E00264g, YALI0F23793g, YALI0E11847g, YALI0E34771g, YALI0F16401g, YALI0C08811g